Phenylalanine, tyrosine and tryptophan biosynthesis - Chlamydia trachomatis L2b/CV204
KEGG pathway ctrv00400
Organism: Chlamydia trachomatis L2b/CV204 (Prokaryotes > Bacteria > Chlamydiota > Chlamydia)
The steps and any description are KEGG's general ones. This genome's genes are matched to them by orthology.
Class: Metabolism > Amino acid metabolism

Shikimate pathway, phosphoenolpyruvate + erythrose-4P => chorismate (module M00022, complete in this genome):
1) Phosphoenolpyruvate + D-Erythrose 4-phosphate => 2-Dehydro-3-deoxy-D-arabino-heptonate 7-phosphate. Phosphoenolpyruvate + D-Erythrose 4-phosphate + H2O <=> 2-Dehydro-3-deoxy-D-arabino-heptonate 7-phosphate + Orthophosphate (R01826, EC 2.5.1.54). Catalysed by 3-deoxy-7-phosphoheptulonate synthase: L2BCV204_00395.
2) 2-Dehydro-3-deoxy-D-arabino-heptonate 7-phosphate => 3-Dehydroquinate. 2-Dehydro-3-deoxy-D-arabino-heptonate 7-phosphate <=> 3-Dehydroquinate + Orthophosphate (R03083, EC 4.2.3.4). Catalysed by 3-dehydroquinate synthase: L2BCV204_00382.
3) 3-Dehydroquinate <=> 3-Dehydroshikimate. 3-Dehydroquinate <=> 3-Dehydroshikimate + H2O (R03084, EC 4.2.1.10). Catalysed by 3-dehydroquinate dehydratase / shikimate dehydrogenase: L2BCV204_00383.
4) 3-Dehydroshikimate <=> Shikimate. Shikimate + NADP+ <=> 3-Dehydroshikimate + NADPH + H+ (R02413, EC 1.1.1.25). Catalysed by 3-dehydroquinate dehydratase / shikimate dehydrogenase: L2BCV204_00383.
5) Shikimate => Shikimate 3-phosphate. ATP + Shikimate <=> ADP + Shikimate 3-phosphate (R02412, EC 2.7.1.71). Catalysed by shikimate kinase: L2BCV204_00380.
6) Shikimate 3-phosphate <=> 5-O-(1-Carboxyvinyl)-3-phosphoshikimate. Phosphoenolpyruvate + Shikimate 3-phosphate <=> Orthophosphate + 5-O-(1-Carboxyvinyl)-3-phosphoshikimate (R03460, EC 2.5.1.19). Catalysed by 3-phosphoshikimate 1-carboxyvinyltransferase: L2BCV204_00379.
7) 5-O-(1-Carboxyvinyl)-3-phosphoshikimate => Chorismate. 5-O-(1-Carboxyvinyl)-3-phosphoshikimate <=> Chorismate + Orthophosphate (R01714, EC 4.2.3.5). Catalysed by chorismate synthase: L2BCV204_00381.

Further reactions:
* Indoleglycerol phosphate <=> L-Tryptophan. L-Serine + Indoleglycerol phosphate <=> L-Tryptophan + D-Glyceraldehyde 3-phosphate + H2O (R02722, EC 4.2.1.20). Catalysed by tryptophan synthase alpha chain: L2BCV204_00171; tryptophan synthase beta chain: L2BCV204_00170.
* Phenylpyruvate <=> L-Phenylalanine. L-Phenylalanine + 2-Oxoglutarate <=> Phenylpyruvate + L-Glutamate (R00694, EC 2.6.1.1). Catalysed by aspartate aminotransferase: L2BCV204_00669.
* 3-(4-Hydroxyphenyl)pyruvate <=> L-Tyrosine. L-Tyrosine + 2-Oxoglutarate <=> 3-(4-Hydroxyphenyl)pyruvate + L-Glutamate (R00734, EC 2.6.1.1). Catalysed by aspartate aminotransferase: L2BCV204_00669.
* Indoleglycerol phosphate <=> Indole. Indoleglycerol phosphate <=> Indole + D-Glyceraldehyde 3-phosphate (R02340, EC 4.2.1.20). Catalysed by tryptophan synthase alpha chain: L2BCV204_00171; tryptophan synthase beta chain: L2BCV204_00170.
* Indole => L-Tryptophan. L-Serine + Indole <=> L-Tryptophan + H2O (R00674, EC 4.2.1.20). Catalysed by tryptophan synthase alpha chain: L2BCV204_00171; tryptophan synthase beta chain: L2BCV204_00170.

Modules complete in this genome:
* Shikimate pathway, phosphoenolpyruvate + erythrose-4P => chorismate (M00022)
